AGORA2 Shigella dysenteriae 1617: Purine catabolism
Organism: Shigella dysenteriae 1617
10 reactions and 9 genes.

reaction | equation | compartment | EC | gene rule | PMID
5aizc decarboxylase | 5-amino-1-(5-phospho-D-ribosyl)imidazole-4-carboxylate + H+ -> 5-amino-1-(5-phospho-D-ribosyl)imidazole + CO2 | cytosol | 4.1.1.21 | (SD1617_RS16855 and SD1617_RS16860) or SD1617_RS16860 or SD1617_RS16855 | -
Adenosine Deaminase | Adenosine + H2O + H+ -> Inosine + Ammonium | cytosol | 3.5.4.4 | SD1617_RS23300 | -
Purine-Nucleoside Phosphorylase (Inosine) | Inosine + phosphate <-> Hypoxanthine + alpha-D-Ribose 1-phosphate | cytosol | 2.4.2.1, 2.4.2.15 | SD1617_RS18485 | -
Purine-Nucleoside Phosphorylase (Deoxyinosine) | Deoxyinosine + phosphate <-> 2-Deoxy-D-ribose 1-phosphate + Hypoxanthine | cytosol | 2.4.2.1, 2.4.2.4 | SD1617_RS18485 | -
Purine-Nucleoside Phosphorylase (Deoxyadenosine) | 2-deoxyadenosine + phosphate <-> 2-Deoxy-D-ribose 1-phosphate + Adenine | cytosol | 2.4.2.1 | SD1617_RS18485 | -
Purine-Nucleoside Phosphorylase (Deoxyguanosine) | Deoxyguanosine + phosphate <-> 2-Deoxy-D-ribose 1-phosphate + Guanine | cytosol | 2.4.2.1, 2.4.2.4 | SD1617_RS18485 | -
Purine-Nucleoside Phosphorylase (Guanosine) | Guanosine + phosphate <-> Guanine + alpha-D-Ribose 1-phosphate | cytosol | 2.4.2.1, 2.4.2.15 | SD1617_RS18485 | -
adenosine hydrolase | Adenosine + H2O -> Adenine + D-ribose | cytosol | 3.2.2.8 | SD1617_RS21775 or SD1617_RS18095 | -
5-Nucleotidase (IMP) | H2O + IMP -> Inosine + phosphate | cytosol | 3.1.3.5, 3.1.3.99 | SD1617_RS12210 | -
Xanthine phosphoribosyltransferase, reversible | Diphosphate + Xanthosine 5-phosphate <-> 5-Phospho-alpha-D-ribose 1-diphosphate + Xanthine | cytosol | 2.4.2.22, 2.4.2.8 | SD1617_RS18185 or SD1617_RS12010 | -

Genes: SD1617_RS16855, SD1617_RS16860, SD1617_RS23300, SD1617_RS21775, SD1617_RS18095, SD1617_RS12210, SD1617_RS18485, SD1617_RS18185, SD1617_RS12010